Other Amino Acid Metabolism in an organism or community that the file does not name
Subsystem of SRR9205553.asm1 (Gibbons-Lab/2021_microbiome_course_data), a genome-scale metabolic model of an organism or community that the file does not name. It holds 3 reactions and 2 genes.
The model file names no subsystems; reactions are grouped by the subsystem or pathway that their identifiers have in BiGG, VMH, KEGG or MetaCyc, so a group may be only a fragment of its pathway.

1. Amidase (AMID4), EC 3.5.1.4
   Acetamide + H2O => Acetate + Ammonium  (cytosol)
   Genes: k141_32_143

2. Choline dehydrogenase (CHOLD), EC 1.1.1.1
   Choline + NAD+ => Betaine aldehyde + H+ + NADH  (cytosol)
   Genes: k141_59_419

3. NH4OH dissociation (NH4OHDs)
   H+ + Ammonium hydroxide <=> H2O + Ammonium  (cytosol)